Pyrimidine catabolism in an organism or community that the file does not name
Subsystem of SRR9220133.asm1 (Gibbons-Lab/2021_microbiome_course_data), a genome-scale metabolic model of an organism or community that the file does not name. It holds 5 reactions and 3 genes.
The model file names no subsystems; reactions are grouped by the subsystem or pathway that their identifiers have in BiGG, VMH, KEGG or MetaCyc, so a group may be only a fragment of its pathway.

1. Dihydropyrimidinase (5,6-dihydrouracil), EC 3.5.2.2
   5,6-dihydrouracil + H2O => N-Carbamoyl-beta-alanine + H+  (cytosol)
   Genes: k141_70_37

2. B-ureidopropionase, EC 3.5.1.6
   N-Carbamoyl-beta-alanine + H2O + 2 H+ => Beta-Alanine + CO2 + Ammonium  (cytosol)

3. Dihydropyrimidinase (dihydrothymine), EC 3.5.2.2
   5,6-Dihydrothymine + H2O => 3-Ureidoisobutyrate + H+  (cytosol)
   Genes: k141_70_37

4. Dihydrouracil dehydrogenase (NADP), EC 1.3.1.2
   5,6-dihydrouracil + NADP+ <=> H+ + NADPH + Uracil  (cytosol)
   Genes: k141_115_99 or (k141_115_99 and k141_139_239)

5. Dihydrothymin dehydrogenase (NADP), EC 1.3.1.2
   5,6-Dihydrothymine + NADP+ <=> H+ + NADPH + Thymine  (cytosol)
   Genes: k141_115_99 or (k141_115_99 and k141_139_239)

Genes: k141_70_37, k141_115_99, k141_139_239